# Cardiolipin Biosynthesis CL(15:0/i-18:0/19:0/25:0) (SMP0223347)

Organism: Homo sapiens
Category: Metabolite Pathway / Metabolic

## Description
Cardiolipin (CL) is an important component of the inner mitochondrial membrane where it constitutes about 20% of the total lipid composition. It is essential for the optimal function of numerous enzymes that are involved in mitochondrial energy metabolism (Wikipedia). Cardiolipin biosynthesis occurs mainly in the mitochondria, but there also exists an alternative synthesis route for CDP-diacylglycerol that takes place in the endoplasmic reticulum. This second route may supplement this pathway. All membrane-localized enzymes are coloured dark green in the image. First, dihydroxyacetone phosphate (or glycerone phosphate) from glycolysis is used by the cytosolic enzyme glycerol-3-phosphate dehydrogenase [NAD(+)] to synthesize sn-glycerol 3-phosphate. Second, the mitochondrial outer membrane enzyme glycerol-3-phosphate acyltransferase esterifies an acyl-group to the sn-1 position of sn-glycerol 3-phosphate to form 1-acyl-sn-glycerol 3-phosphate (lysophosphatidic acid or LPA). Third, the enzyme 1-acyl-sn-glycerol-3-phosphate acyltransferase converts LPA into phosphatidic acid (PA or 1,2-diacyl-sn-glycerol 3-phosphate) by esterifying an acyl-group to the sn-2 position of the glycerol backbone. PA is then transferred to the inner mitochondrial membrane to continue cardiolipin synthesis. Fourth, magnesium-dependent phosphatidate cytidylyltransferase catalyzes the conversion of PA into CDP-diacylglycerol. Fifth, CDP-diacylglycerol--glycerol-3-phosphate 3-phosphatidyltransferase synthesizes phosphatidylglycerophosphate (PGP). Sixth, phosphatidylglycerophosphatase and protein-tyrosine phosphatase dephosphorylates PGP to form phosphatidylglycerol (PG). Last, cardiolipin synthase catalyzes the synthesis of cardiolipin by transferring a phosphatidyl group from a second CDP-diacylglycerol to PG. It requires a divalent metal cation cofactor.

## Reactions among these elements
1. Dihydroxyacetone phosphate + NADH => Glycerol 3-phosphate + NAD; enzyme: Glycerol-3-phosphate dehydrogenase [NAD(+)], cytoplasmic (GPD1)
2. CDP-DG(15:0/15:0) + Glycerol 3-phosphate => PGP(15:0/15:0) + Cytidine monophosphate; enzyme: CDP-diacylglycerol--glycerol-3-phosphate 3-phosphatidyltransferase, mitochondrial

## Proteins
Glycerol-3-phosphate dehydrogenase [NAD(+)], cytoplasmic (GPD1, P21695); 1-Acyl-sn-glycerol-3-phosphate acyltransferase epsilon (AGPAT5, Q9NUQ2); Phosphatidate cytidylyltransferase 2 (CDS2, O95674); CDP-diacylglycerol--glycerol-3-phosphate 3-phosphatidyltransferase, mitochondrial (PGS1, Q32NB8); Phosphatidylglycerophosphatase and protein-tyrosine phosphatase 1 (PTPMT1, Q8WUK0); Cardiolipin synthase (CRLS1, Q9UJA2); Glycerol-3-phosphate acyltransferase

## Genes in the diagram
GPAM

## Metabolites
CDP-DG(15:0/15:0); Coenzyme A; Cytidine monophosphate; Cytidine triphosphate; Dihydroxyacetone phosphate; Glycerol 3-phosphate; Hydrogen Ion; LysoPA(15:0/0:0); NAD; NADH; Oleoyl-CoA; PA(15:0/15:0); PG(16:0/16:0); PGP(15:0/15:0); Phosphate; Pyrophosphate; Tetradecanoyl-CoA ; Water

## References
PMID 16678169, PMID 21173190, PMID 22409430, PMID 16460752, PMID 24549054, PMID 7772607, PMID 14702039, PMID 17974005